One subsystem of Model Exported from COBRA Toolbox (emilpaulitz/PCM), a genome-scale metabolic model of an organism or community that the file does not name: 5926 reactions and 125 genes (part 183 of 225).

4940. photosystem II, EC 1.10.3.9
   2 H2O, water [chloroplast] + 4 H+, proton [chloroplast] + 4 Photon [chloroplast] + 2 Plastoquinone-9 [chloroplast] + 0.00847227 prot_G00024 [chloroplast] + 0.00585607 prot_G00137 [chloroplast] + 0.00852701 prot_G00232 [chloroplast] + 0.0043989 prot_G00284 [chloroplast] + 0.00411388 prot_G00503 [chloroplast] + 0.00354605 prot_G00579 [chloroplast] + 0.0105973 prot_G00800 [chloroplast] + 0.00334461 prot_G00816 [chloroplast] + 0.00747528 prot_G01199 [chloroplast] + 0.0106965 prot_G01588 [chloroplast] + 0.0170967 prot_G01639 [chloroplast] + 0.0033811 prot_G01664 [chloroplast] + 0.014829 prot_G01779 [chloroplast] + 0.0144323 prot_P56761 [chloroplast] + 0.00342562 prot_P56779 [chloroplast] + 0.00150243 prot_P56781 [chloroplast] + 0.0025454 prot_P56782 [chloroplast] + 0.00239724 prot_P56790 [chloroplast] + 0.00163125 prot_P60129 [chloroplast] + 0.00139477 prot_P61839 [chloroplast] + 0.00161446 prot_P62095 [chloroplast] + 0.00152104 prot_P62100 [chloroplast] + 0.00138054 prot_P62109 [chloroplast] + 0.00172321 prot_P62113 [chloroplast] -> O2, oxygen [chloroplast] + 4 H+, proton [thylakoidLumen] + 2 Plastoquinol-9 [chloroplast]
   Genes: ATTanz_1_CG10360 and ATTanz_1_CG10430 and ATTanz_1_CG10930 and ATTanz_1_CG11260 and ATTanz_1_1G15490 and ATTanz_1_1G42390 and ATTanz_1_1G59910 and ATTanz_1_1G70640 and ATTanz_1_2G14190 and ATTanz_1_2G29960 and ATTanz_1_3G30260 and ATTanz_1_3G46540 and ATTanz_1_4G14150 and AtCg00070 and AtCg00080 and AtCg00220 and AtCg00270 and AtCg00300 and AtCg00550 and AtCg00560 and AtCg00570 and AtCg00580 and AtCg00690 and AtCg00700
   KEGG R09503; MetaNetX MNXR112923

4941. photosystem II, EC 1.10.3.9
   2 H2O, water [chloroplast] + 4 H+, proton [chloroplast] + 4 Photon [chloroplast] + 2 Plastoquinone-9 [chloroplast] + 0.00847227 prot_G00024 [chloroplast] + 0.00585607 prot_G00137 [chloroplast] + 0.00852701 prot_G00232 [chloroplast] + 0.0043989 prot_G00284 [chloroplast] + 0.00411388 prot_G00503 [chloroplast] + 0.00354605 prot_G00579 [chloroplast] + 0.0105973 prot_G00800 [chloroplast] + 0.00334461 prot_G00816 [chloroplast] + 0.00747528 prot_G01199 [chloroplast] + 0.0162694 prot_G01576 [chloroplast] + 0.0106965 prot_G01588 [chloroplast] + 0.0033811 prot_G01722 [chloroplast] + 0.014829 prot_G01779 [chloroplast] + 0.0144323 prot_P56761 [chloroplast] + 0.00342562 prot_P56779 [chloroplast] + 0.00150243 prot_P56781 [chloroplast] + 0.0025454 prot_P56782 [chloroplast] + 0.00239724 prot_P56790 [chloroplast] + 0.00163125 prot_P60129 [chloroplast] + 0.00139477 prot_P61839 [chloroplast] + 0.00161446 prot_P62095 [chloroplast] + 0.00152104 prot_P62100 [chloroplast] + 0.00138054 prot_P62109 [chloroplast] + 0.00172321 prot_P62113 [chloroplast] -> O2, oxygen [chloroplast] + 4 H+, proton [thylakoidLumen] + 2 Plastoquinol-9 [chloroplast]
   Genes: ATTanz_1_CG10360 and ATTanz_1_CG10430 and ATTanz_1_CG10730 and ATTanz_1_CG11460 and ATTanz_1_1G15490 and ATTanz_1_1G42390 and ATTanz_1_1G59910 and ATTanz_1_1G70640 and ATTanz_1_2G14190 and ATTanz_1_2G29960 and ATTanz_1_3G30260 and ATTanz_1_3G46540 and ATTanz_1_4G14150 and AtCg00070 and AtCg00080 and AtCg00220 and AtCg00270 and AtCg00300 and AtCg00550 and AtCg00560 and AtCg00570 and AtCg00580 and AtCg00690 and AtCg00700
   KEGG R09503; MetaNetX MNXR112923

4942. photosystem II, EC 1.10.3.9
   2 H2O, water [chloroplast] + 4 H+, proton [chloroplast] + 4 Photon [chloroplast] + 2 Plastoquinone-9 [chloroplast] + 0.00847227 prot_G00024 [chloroplast] + 0.00585607 prot_G00137 [chloroplast] + 0.00852701 prot_G00232 [chloroplast] + 0.0043989 prot_G00284 [chloroplast] + 0.00411388 prot_G00503 [chloroplast] + 0.00354605 prot_G00579 [chloroplast] + 0.0105973 prot_G00800 [chloroplast] + 0.00334461 prot_G00816 [chloroplast] + 0.00747528 prot_G01199 [chloroplast] + 0.0033811 prot_G01568 [chloroplast] + 0.0118793 prot_G01589 [chloroplast] + 0.0266649 prot_G01696 [chloroplast] + 0.0170967 prot_G01717 [chloroplast] + 0.0144323 prot_P56761 [chloroplast] + 0.00342562 prot_P56779 [chloroplast] + 0.00150243 prot_P56781 [chloroplast] + 0.0025454 prot_P56782 [chloroplast] + 0.00239724 prot_P56790 [chloroplast] + 0.00163125 prot_P60129 [chloroplast] + 0.00139477 prot_P61839 [chloroplast] + 0.00161446 prot_P62095 [chloroplast] + 0.00152104 prot_P62100 [chloroplast] + 0.00138054 prot_P62109 [chloroplast] + 0.00172321 prot_P62113 [chloroplast] -> O2, oxygen [chloroplast] + 4 H+, proton [thylakoidLumen] + 2 Plastoquinol-9 [chloroplast]
   Genes: ATTanz_1_CG10300 and ATTanz_1_CG10590 and ATTanz_1_CG10940 and ATTanz_1_CG11150 and ATTanz_1_1G15490 and ATTanz_1_1G42390 and ATTanz_1_1G59910 and ATTanz_1_1G70640 and ATTanz_1_2G14190 and ATTanz_1_2G29960 and ATTanz_1_3G30260 and ATTanz_1_3G46540 and ATTanz_1_4G14150 and AtCg00070 and AtCg00080 and AtCg00220 and AtCg00270 and AtCg00300 and AtCg00550 and AtCg00560 and AtCg00570 and AtCg00580 and AtCg00690 and AtCg00700
   KEGG R09503; MetaNetX MNXR112923

4943. photosystem II, EC 1.10.3.9
   2 H2O, water [chloroplast] + 4 H+, proton [chloroplast] + 4 Photon [chloroplast] + 2 Plastoquinone-9 [chloroplast] + 0.00847227 prot_G00024 [chloroplast] + 0.00585607 prot_G00137 [chloroplast] + 0.00852701 prot_G00232 [chloroplast] + 0.0043989 prot_G00284 [chloroplast] + 0.00411388 prot_G00503 [chloroplast] + 0.00354605 prot_G00579 [chloroplast] + 0.0105973 prot_G00800 [chloroplast] + 0.00334461 prot_G00816 [chloroplast] + 0.00747528 prot_G01199 [chloroplast] + 0.0118793 prot_G01589 [chloroplast] + 0.0170967 prot_G01639 [chloroplast] + 0.0266649 prot_G01696 [chloroplast] + 0.0033811 prot_G01740 [chloroplast] + 0.0144323 prot_P56761 [chloroplast] + 0.00342562 prot_P56779 [chloroplast] + 0.00150243 prot_P56781 [chloroplast] + 0.0025454 prot_P56782 [chloroplast] + 0.00239724 prot_P56790 [chloroplast] + 0.00163125 prot_P60129 [chloroplast] + 0.00139477 prot_P61839 [chloroplast] + 0.00161446 prot_P62095 [chloroplast] + 0.00152104 prot_P62100 [chloroplast] + 0.00138054 prot_P62109 [chloroplast] + 0.00172321 prot_P62113 [chloroplast] -> O2, oxygen [chloroplast] + 4 H+, proton [thylakoidLumen] + 2 Plastoquinol-9 [chloroplast]
   Genes: ATTanz_1_CG10300 and ATTanz_1_CG10590 and ATTanz_1_CG10930 and ATTanz_1_CG11160 and ATTanz_1_1G15490 and ATTanz_1_1G42390 and ATTanz_1_1G59910 and ATTanz_1_1G70640 and ATTanz_1_2G14190 and ATTanz_1_2G29960 and ATTanz_1_3G30260 and ATTanz_1_3G46540 and ATTanz_1_4G14150 and AtCg00070 and AtCg00080 and AtCg00220 and AtCg00270 and AtCg00300 and AtCg00550 and AtCg00560 and AtCg00570 and AtCg00580 and AtCg00690 and AtCg00700
   KEGG R09503; MetaNetX MNXR112923

4944. photosystem II, EC 1.10.3.9
   2 H2O, water [chloroplast] + 4 H+, proton [chloroplast] + 4 Photon [chloroplast] + 2 Plastoquinone-9 [chloroplast] + 0.00847227 prot_G00024 [chloroplast] + 0.00585607 prot_G00137 [chloroplast] + 0.00852701 prot_G00232 [chloroplast] + 0.0043989 prot_G00284 [chloroplast] + 0.00411388 prot_G00503 [chloroplast] + 0.00354605 prot_G00579 [chloroplast] + 0.0105973 prot_G00800 [chloroplast] + 0.00334461 prot_G00816 [chloroplast] + 0.00747528 prot_G01199 [chloroplast] + 0.0162694 prot_G01576 [chloroplast] + 0.0118793 prot_G01589 [chloroplast] + 0.0266649 prot_G01696 [chloroplast] + 0.0033811 prot_G01765 [chloroplast] + 0.0144323 prot_P56761 [chloroplast] + 0.00342562 prot_P56779 [chloroplast] + 0.00150243 prot_P56781 [chloroplast] + 0.0025454 prot_P56782 [chloroplast] + 0.00239724 prot_P56790 [chloroplast] + 0.00163125 prot_P60129 [chloroplast] + 0.00139477 prot_P61839 [chloroplast] + 0.00161446 prot_P62095 [chloroplast] + 0.00152104 prot_P62100 [chloroplast] + 0.00138054 prot_P62109 [chloroplast] + 0.00172321 prot_P62113 [chloroplast] -> O2, oxygen [chloroplast] + 4 H+, proton [thylakoidLumen] + 2 Plastoquinol-9 [chloroplast]
   Genes: ATTanz_1_CG10300 and ATTanz_1_CG10590 and ATTanz_1_CG10730 and ATTanz_1_CG11360 and ATTanz_1_1G15490 and ATTanz_1_1G42390 and ATTanz_1_1G59910 and ATTanz_1_1G70640 and ATTanz_1_2G14190 and ATTanz_1_2G29960 and ATTanz_1_3G30260 and ATTanz_1_3G46540 and ATTanz_1_4G14150 and AtCg00070 and AtCg00080 and AtCg00220 and AtCg00270 and AtCg00300 and AtCg00550 and AtCg00560 and AtCg00570 and AtCg00580 and AtCg00690 and AtCg00700
   KEGG R09503; MetaNetX MNXR112923

4945. photosystem II, EC 1.10.3.9
   2 H2O, water [chloroplast] + 4 H+, proton [chloroplast] + 4 Photon [chloroplast] + 2 Plastoquinone-9 [chloroplast] + 0.00847227 prot_G00024 [chloroplast] + 0.00585607 prot_G00137 [chloroplast] + 0.00852701 prot_G00232 [chloroplast] + 0.0043989 prot_G00284 [chloroplast] + 0.00411388 prot_G00503 [chloroplast] + 0.00354605 prot_G00579 [chloroplast] + 0.0105973 prot_G00800 [chloroplast] + 0.00334461 prot_G00816 [chloroplast] + 0.00747528 prot_G01199 [chloroplast] + 0.0266649 prot_G01619 [chloroplast] + 0.0033811 prot_G01636 [chloroplast] + 0.0170967 prot_G01673 [chloroplast] + 0.0118793 prot_G01706 [chloroplast] + 0.0144323 prot_P56761 [chloroplast] + 0.00342562 prot_P56779 [chloroplast] + 0.00150243 prot_P56781 [chloroplast] + 0.0025454 prot_P56782 [chloroplast] + 0.00239724 prot_P56790 [chloroplast] + 0.00163125 prot_P60129 [chloroplast] + 0.00139477 prot_P61839 [chloroplast] + 0.00161446 prot_P62095 [chloroplast] + 0.00152104 prot_P62100 [chloroplast] + 0.00138054 prot_P62109 [chloroplast] + 0.00172321 prot_P62113 [chloroplast] -> O2, oxygen [chloroplast] + 4 H+, proton [thylakoidLumen] + 2 Plastoquinol-9 [chloroplast]
   Genes: ATTanz_1_CG10190 and ATTanz_1_CG10500 and ATTanz_1_CG11040 and ATTanz_1_CG11250 and ATTanz_1_1G15490 and ATTanz_1_1G42390 and ATTanz_1_1G59910 and ATTanz_1_1G70640 and ATTanz_1_2G14190 and ATTanz_1_2G29960 and ATTanz_1_3G30260 and ATTanz_1_3G46540 and ATTanz_1_4G14150 and AtCg00070 and AtCg00080 and AtCg00220 and AtCg00270 and AtCg00300 and AtCg00550 and AtCg00560 and AtCg00570 and AtCg00580 and AtCg00690 and AtCg00700
   KEGG R09503; MetaNetX MNXR112923

4946. photosystem II, EC 1.10.3.9
   2 H2O, water [chloroplast] + 4 H+, proton [chloroplast] + 4 Photon [chloroplast] + 2 Plastoquinone-9 [chloroplast] + 0.00847227 prot_G00024 [chloroplast] + 0.00585607 prot_G00137 [chloroplast] + 0.00852701 prot_G00232 [chloroplast] + 0.0043989 prot_G00284 [chloroplast] + 0.00411388 prot_G00503 [chloroplast] + 0.00354605 prot_G00579 [chloroplast] + 0.00334461 prot_G00816 [chloroplast] + 0.00721216 prot_G01079 [chloroplast] + 0.0106338 prot_G01365 [chloroplast] + 0.0106965 prot_G01588 [chloroplast] + 0.0033811 prot_G01636 [chloroplast] + 0.0266649 prot_G01696 [chloroplast] + 0.0167511 prot_G01767 [chloroplast] + 0.0144323 prot_P56761 [chloroplast] + 0.00342562 prot_P56779 [chloroplast] + 0.00150243 prot_P56781 [chloroplast] + 0.0025454 prot_P56782 [chloroplast] + 0.00239724 prot_P56790 [chloroplast] + 0.00163125 prot_P60129 [chloroplast] + 0.00139477 prot_P61839 [chloroplast] + 0.00161446 prot_P62095 [chloroplast] + 0.00152104 prot_P62100 [chloroplast] + 0.00138054 prot_P62109 [chloroplast] + 0.00172321 prot_P62113 [chloroplast] -> O2, oxygen [chloroplast] + 4 H+, proton [thylakoidLumen] + 2 Plastoquinol-9 [chloroplast]
   Genes: ATTanz_1_CG10360 and ATTanz_1_CG10590 and ATTanz_1_CG11040 and ATTanz_1_CG11350 and ATTanz_1_1G15490 and ATTanz_1_1G42390 and ATTanz_1_1G59910 and ATTanz_1_1G70640 and ATTanz_1_2G14190 and ATTanz_1_2G29960 and ATTanz_1_3G30260 and ATTanz_1_4G28350 and ATTanz_1_5G66040 and AtCg00070 and AtCg00080 and AtCg00220 and AtCg00270 and AtCg00300 and AtCg00550 and AtCg00560 and AtCg00570 and AtCg00580 and AtCg00690 and AtCg00700
   KEGG R09503; MetaNetX MNXR112923

4947. photosystem II, EC 1.10.3.9
   2 H2O, water [chloroplast] + 4 H+, proton [chloroplast] + 4 Photon [chloroplast] + 2 Plastoquinone-9 [chloroplast] + 0.00847227 prot_G00024 [chloroplast] + 0.00585607 prot_G00137 [chloroplast] + 0.00852701 prot_G00232 [chloroplast] + 0.0043989 prot_G00284 [chloroplast] + 0.00411388 prot_G00503 [chloroplast] + 0.00354605 prot_G00579 [chloroplast] + 0.0105973 prot_G00800 [chloroplast] + 0.00334461 prot_G00816 [chloroplast] + 0.00747528 prot_G01199 [chloroplast] + 0.0170967 prot_G01601 [chloroplast] + 0.0266649 prot_G01619 [chloroplast] + 0.0033811 prot_G01664 [chloroplast] + 0.0118793 prot_G01706 [chloroplast] + 0.0144323 prot_P56761 [chloroplast] + 0.00342562 prot_P56779 [chloroplast] + 0.00150243 prot_P56781 [chloroplast] + 0.0025454 prot_P56782 [chloroplast] + 0.00239724 prot_P56790 [chloroplast] + 0.00163125 prot_P60129 [chloroplast] + 0.00139477 prot_P61839 [chloroplast] + 0.00161446 prot_P62095 [chloroplast] + 0.00152104 prot_P62100 [chloroplast] + 0.00138054 prot_P62109 [chloroplast] + 0.00172321 prot_P62113 [chloroplast] -> O2, oxygen [chloroplast] + 4 H+, proton [thylakoidLumen] + 2 Plastoquinol-9 [chloroplast]
   Genes: ATTanz_1_CG10190 and ATTanz_1_CG10500 and ATTanz_1_CG11030 and ATTanz_1_CG11260 and ATTanz_1_1G15490 and ATTanz_1_1G42390 and ATTanz_1_1G59910 and ATTanz_1_1G70640 and ATTanz_1_2G14190 and ATTanz_1_2G29960 and ATTanz_1_3G30260 and ATTanz_1_3G46540 and ATTanz_1_4G14150 and AtCg00070 and AtCg00080 and AtCg00220 and AtCg00270 and AtCg00300 and AtCg00550 and AtCg00560 and AtCg00570 and AtCg00580 and AtCg00690 and AtCg00700
   KEGG R09503; MetaNetX MNXR112923

4948. photosystem II, EC 1.10.3.9
   2 H2O, water [chloroplast] + 4 H+, proton [chloroplast] + 4 Photon [chloroplast] + 2 Plastoquinone-9 [chloroplast] + 0.00847227 prot_G00024 [chloroplast] + 0.00585607 prot_G00137 [chloroplast] + 0.00852701 prot_G00232 [chloroplast] + 0.0043989 prot_G00284 [chloroplast] + 0.00411388 prot_G00503 [chloroplast] + 0.00354605 prot_G00579 [chloroplast] + 0.0105973 prot_G00800 [chloroplast] + 0.00334461 prot_G00816 [chloroplast] + 0.00747528 prot_G01199 [chloroplast] + 0.0033811 prot_G01568 [chloroplast] + 0.0266649 prot_G01619 [chloroplast] + 0.0118793 prot_G01706 [chloroplast] + 0.0167511 prot_G01767 [chloroplast] + 0.0144323 prot_P56761 [chloroplast] + 0.00342562 prot_P56779 [chloroplast] + 0.00150243 prot_P56781 [chloroplast] + 0.0025454 prot_P56782 [chloroplast] + 0.00239724 prot_P56790 [chloroplast] + 0.00163125 prot_P60129 [chloroplast] + 0.00139477 prot_P61839 [chloroplast] + 0.00161446 prot_P62095 [chloroplast] + 0.00152104 prot_P62100 [chloroplast] + 0.00138054 prot_P62109 [chloroplast] + 0.00172321 prot_P62113 [chloroplast] -> O2, oxygen [chloroplast] + 4 H+, proton [thylakoidLumen] + 2 Plastoquinol-9 [chloroplast]
   Genes: ATTanz_1_CG10190 and ATTanz_1_CG10500 and ATTanz_1_CG10940 and ATTanz_1_CG11350 and ATTanz_1_1G15490 and ATTanz_1_1G42390 and ATTanz_1_1G59910 and ATTanz_1_1G70640 and ATTanz_1_2G14190 and ATTanz_1_2G29960 and ATTanz_1_3G30260 and ATTanz_1_3G46540 and ATTanz_1_4G14150 and AtCg00070 and AtCg00080 and AtCg00220 and AtCg00270 and AtCg00300 and AtCg00550 and AtCg00560 and AtCg00570 and AtCg00580 and AtCg00690 and AtCg00700
   KEGG R09503; MetaNetX MNXR112923

4949. photosystem II, EC 1.10.3.9
   2 H2O, water [chloroplast] + 4 H+, proton [chloroplast] + 4 Photon [chloroplast] + 2 Plastoquinone-9 [chloroplast] + 0.00847227 prot_G00024 [chloroplast] + 0.00585607 prot_G00137 [chloroplast] + 0.00852701 prot_G00232 [chloroplast] + 0.0043989 prot_G00284 [chloroplast] + 0.00411388 prot_G00503 [chloroplast] + 0.00354605 prot_G00579 [chloroplast] + 0.0105973 prot_G00800 [chloroplast] + 0.00334461 prot_G00816 [chloroplast] + 0.00747528 prot_G01199 [chloroplast] + 0.0266649 prot_G01619 [chloroplast] + 0.0170967 prot_G01639 [chloroplast] + 0.0118793 prot_G01706 [chloroplast] + 0.0033811 prot_G01765 [chloroplast] + 0.0144323 prot_P56761 [chloroplast] + 0.00342562 prot_P56779 [chloroplast] + 0.00150243 prot_P56781 [chloroplast] + 0.0025454 prot_P56782 [chloroplast] + 0.00239724 prot_P56790 [chloroplast] + 0.00163125 prot_P60129 [chloroplast] + 0.00139477 prot_P61839 [chloroplast] + 0.00161446 prot_P62095 [chloroplast] + 0.00152104 prot_P62100 [chloroplast] + 0.00138054 prot_P62109 [chloroplast] + 0.00172321 prot_P62113 [chloroplast] -> O2, oxygen [chloroplast] + 4 H+, proton [thylakoidLumen] + 2 Plastoquinol-9 [chloroplast]
   Genes: ATTanz_1_CG10190 and ATTanz_1_CG10500 and ATTanz_1_CG10930 and ATTanz_1_CG11360 and ATTanz_1_1G15490 and ATTanz_1_1G42390 and ATTanz_1_1G59910 and ATTanz_1_1G70640 and ATTanz_1_2G14190 and ATTanz_1_2G29960 and ATTanz_1_3G30260 and ATTanz_1_3G46540 and ATTanz_1_4G14150 and AtCg00070 and AtCg00080 and AtCg00220 and AtCg00270 and AtCg00300 and AtCg00550 and AtCg00560 and AtCg00570 and AtCg00580 and AtCg00690 and AtCg00700
   KEGG R09503; MetaNetX MNXR112923

4950. photosystem II, EC 1.10.3.9
   2 H2O, water [chloroplast] + 4 H+, proton [chloroplast] + 4 Photon [chloroplast] + 2 Plastoquinone-9 [chloroplast] + 0.00847227 prot_G00024 [chloroplast] + 0.00585607 prot_G00137 [chloroplast] + 0.00852701 prot_G00232 [chloroplast] + 0.0043989 prot_G00284 [chloroplast] + 0.00411388 prot_G00503 [chloroplast] + 0.00354605 prot_G00579 [chloroplast] + 0.0105973 prot_G00800 [chloroplast] + 0.00334461 prot_G00816 [chloroplast] + 0.00747528 prot_G01199 [chloroplast] + 0.0033811 prot_G01664 [chloroplast] + 0.0170967 prot_G01673 [chloroplast] + 0.0118793 prot_G01726 [chloroplast] + 0.014829 prot_G01779 [chloroplast] + 0.0144323 prot_P56761 [chloroplast] + 0.00342562 prot_P56779 [chloroplast] + 0.00150243 prot_P56781 [chloroplast] + 0.0025454 prot_P56782 [chloroplast] + 0.00239724 prot_P56790 [chloroplast] + 0.00163125 prot_P60129 [chloroplast] + 0.00139477 prot_P61839 [chloroplast] + 0.00161446 prot_P62095 [chloroplast] + 0.00152104 prot_P62100 [chloroplast] + 0.00138054 prot_P62109 [chloroplast] + 0.00172321 prot_P62113 [chloroplast] -> O2, oxygen [chloroplast] + 4 H+, proton [thylakoidLumen] + 2 Plastoquinol-9 [chloroplast]
   Genes: ATTanz_1_CG10040 and ATTanz_1_CG10430 and ATTanz_1_CG11250 and ATTanz_1_CG11260 and ATTanz_1_1G15490 and ATTanz_1_1G42390 and ATTanz_1_1G59910 and ATTanz_1_1G70640 and ATTanz_1_2G14190 and ATTanz_1_2G29960 and ATTanz_1_3G30260 and ATTanz_1_3G46540 and ATTanz_1_4G14150 and AtCg00070 and AtCg00080 and AtCg00220 and AtCg00270 and AtCg00300 and AtCg00550 and AtCg00560 and AtCg00570 and AtCg00580 and AtCg00690 and AtCg00700
   KEGG R09503; MetaNetX MNXR112923

4951. photosystem II, EC 1.10.3.9
   2 H2O, water [chloroplast] + 4 H+, proton [chloroplast] + 4 Photon [chloroplast] + 2 Plastoquinone-9 [chloroplast] + 0.00847227 prot_G00024 [chloroplast] + 0.00585607 prot_G00137 [chloroplast] + 0.00852701 prot_G00232 [chloroplast] + 0.0043989 prot_G00284 [chloroplast] + 0.00411388 prot_G00503 [chloroplast] + 0.00354605 prot_G00579 [chloroplast] + 0.0105973 prot_G00800 [chloroplast] + 0.00334461 prot_G00816 [chloroplast] + 0.00747528 prot_G01199 [chloroplast] + 0.0118793 prot_G01726 [chloroplast] + 0.0033811 prot_G01740 [chloroplast] + 0.0167511 prot_G01767 [chloroplast] + 0.014829 prot_G01779 [chloroplast] + 0.0144323 prot_P56761 [chloroplast] + 0.00342562 prot_P56779 [chloroplast] + 0.00150243 prot_P56781 [chloroplast] + 0.0025454 prot_P56782 [chloroplast] + 0.00239724 prot_P56790 [chloroplast] + 0.00163125 prot_P60129 [chloroplast] + 0.00139477 prot_P61839 [chloroplast] + 0.00161446 prot_P62095 [chloroplast] + 0.00152104 prot_P62100 [chloroplast] + 0.00138054 prot_P62109 [chloroplast] + 0.00172321 prot_P62113 [chloroplast] -> O2, oxygen [chloroplast] + 4 H+, proton [thylakoidLumen] + 2 Plastoquinol-9 [chloroplast]
   Genes: ATTanz_1_CG10040 and ATTanz_1_CG10430 and ATTanz_1_CG11160 and ATTanz_1_CG11350 and ATTanz_1_1G15490 and ATTanz_1_1G42390 and ATTanz_1_1G59910 and ATTanz_1_1G70640 and ATTanz_1_2G14190 and ATTanz_1_2G29960 and ATTanz_1_3G30260 and ATTanz_1_3G46540 and ATTanz_1_4G14150 and AtCg00070 and AtCg00080 and AtCg00220 and AtCg00270 and AtCg00300 and AtCg00550 and AtCg00560 and AtCg00570 and AtCg00580 and AtCg00690 and AtCg00700
   KEGG R09503; MetaNetX MNXR112923

4952. photosystem II, EC 1.10.3.9
   2 H2O, water [chloroplast] + 4 H+, proton [chloroplast] + 4 Photon [chloroplast] + 2 Plastoquinone-9 [chloroplast] + 0.00847227 prot_G00024 [chloroplast] + 0.00585607 prot_G00137 [chloroplast] + 0.00852701 prot_G00232 [chloroplast] + 0.0043989 prot_G00284 [chloroplast] + 0.00411388 prot_G00503 [chloroplast] + 0.00354605 prot_G00579 [chloroplast] + 0.0105973 prot_G00800 [chloroplast] + 0.00334461 prot_G00816 [chloroplast] + 0.00747528 prot_G01199 [chloroplast] + 0.0170967 prot_G01717 [chloroplast] + 0.0118793 prot_G01726 [chloroplast] + 0.0033811 prot_G01765 [chloroplast] + 0.014829 prot_G01779 [chloroplast] + 0.0144323 prot_P56761 [chloroplast] + 0.00342562 prot_P56779 [chloroplast] + 0.00150243 prot_P56781 [chloroplast] + 0.0025454 prot_P56782 [chloroplast] + 0.00239724 prot_P56790 [chloroplast] + 0.00163125 prot_P60129 [chloroplast] + 0.00139477 prot_P61839 [chloroplast] + 0.00161446 prot_P62095 [chloroplast] + 0.00152104 prot_P62100 [chloroplast] + 0.00138054 prot_P62109 [chloroplast] + 0.00172321 prot_P62113 [chloroplast] -> O2, oxygen [chloroplast] + 4 H+, proton [thylakoidLumen] + 2 Plastoquinol-9 [chloroplast]
   Genes: ATTanz_1_CG10040 and ATTanz_1_CG10430 and ATTanz_1_CG11150 and ATTanz_1_CG11360 and ATTanz_1_1G15490 and ATTanz_1_1G42390 and ATTanz_1_1G59910 and ATTanz_1_1G70640 and ATTanz_1_2G14190 and ATTanz_1_2G29960 and ATTanz_1_3G30260 and ATTanz_1_3G46540 and ATTanz_1_4G14150 and AtCg00070 and AtCg00080 and AtCg00220 and AtCg00270 and AtCg00300 and AtCg00550 and AtCg00560 and AtCg00570 and AtCg00580 and AtCg00690 and AtCg00700
   KEGG R09503; MetaNetX MNXR112923

4953. photosystem II, EC 1.10.3.9
   2 H2O, water [chloroplast] + 4 H+, proton [chloroplast] + 4 Photon [chloroplast] + 2 Plastoquinone-9 [chloroplast] + 0.00847227 prot_G00024 [chloroplast] + 0.00585607 prot_G00137 [chloroplast] + 0.00852701 prot_G00232 [chloroplast] + 0.0043989 prot_G00284 [chloroplast] + 0.00411388 prot_G00503 [chloroplast] + 0.00354605 prot_G00579 [chloroplast] + 0.0105973 prot_G00800 [chloroplast] + 0.00334461 prot_G00816 [chloroplast] + 0.00747528 prot_G01199 [chloroplast] + 0.0106965 prot_G01588 [chloroplast] + 0.0170967 prot_G01601 [chloroplast] + 0.0033811 prot_G01636 [chloroplast] + 0.0266649 prot_G01698 [chloroplast] + 0.0144323 prot_P56761 [chloroplast] + 0.00342562 prot_P56779 [chloroplast] + 0.00150243 prot_P56781 [chloroplast] + 0.0025454 prot_P56782 [chloroplast] + 0.00239724 prot_P56790 [chloroplast] + 0.00163125 prot_P60129 [chloroplast] + 0.00139477 prot_P61839 [chloroplast] + 0.00161446 prot_P62095 [chloroplast] + 0.00152104 prot_P62100 [chloroplast] + 0.00138054 prot_P62109 [chloroplast] + 0.00172321 prot_P62113 [chloroplast] -> O2, oxygen [chloroplast] + 4 H+, proton [thylakoidLumen] + 2 Plastoquinol-9 [chloroplast]
   Genes: ATTanz_1_CG10360 and ATTanz_1_CG10540 and ATTanz_1_CG11030 and ATTanz_1_CG11040 and ATTanz_1_1G15490 and ATTanz_1_1G42390 and ATTanz_1_1G59910 and ATTanz_1_1G70640 and ATTanz_1_2G14190 and ATTanz_1_2G29960 and ATTanz_1_3G30260 and ATTanz_1_3G46540 and ATTanz_1_4G14150 and AtCg00070 and AtCg00080 and AtCg00220 and AtCg00270 and AtCg00300 and AtCg00550 and AtCg00560 and AtCg00570 and AtCg00580 and AtCg00690 and AtCg00700
   KEGG R09503; MetaNetX MNXR112923

4954. photosystem II, EC 1.10.3.9
   2 H2O, water [chloroplast] + 4 H+, proton [chloroplast] + 4 Photon [chloroplast] + 2 Plastoquinone-9 [chloroplast] + 0.00847227 prot_G00024 [chloroplast] + 0.00585607 prot_G00137 [chloroplast] + 0.00852701 prot_G00232 [chloroplast] + 0.0043989 prot_G00284 [chloroplast] + 0.00411388 prot_G00503 [chloroplast] + 0.00354605 prot_G00579 [chloroplast] + 0.0105973 prot_G00800 [chloroplast] + 0.00334461 prot_G00816 [chloroplast] + 0.00747528 prot_G01199 [chloroplast] + 0.0033811 prot_G01636 [chloroplast] + 0.0266649 prot_G01696 [chloroplast] + 0.0118793 prot_G01706 [chloroplast] + 0.0170967 prot_G01717 [chloroplast] + 0.0144323 prot_P56761 [chloroplast] + 0.00342562 prot_P56779 [chloroplast] + 0.00150243 prot_P56781 [chloroplast] + 0.0025454 prot_P56782 [chloroplast] + 0.00239724 prot_P56790 [chloroplast] + 0.00163125 prot_P60129 [chloroplast] + 0.00139477 prot_P61839 [chloroplast] + 0.00161446 prot_P62095 [chloroplast] + 0.00152104 prot_P62100 [chloroplast] + 0.00138054 prot_P62109 [chloroplast] + 0.00172321 prot_P62113 [chloroplast] -> O2, oxygen [chloroplast] + 4 H+, proton [thylakoidLumen] + 2 Plastoquinol-9 [chloroplast]
   Genes: ATTanz_1_CG10190 and ATTanz_1_CG10590 and ATTanz_1_CG11040 and ATTanz_1_CG11150 and ATTanz_1_1G15490 and ATTanz_1_1G42390 and ATTanz_1_1G59910 and ATTanz_1_1G70640 and ATTanz_1_2G14190 and ATTanz_1_2G29960 and ATTanz_1_3G30260 and ATTanz_1_3G46540 and ATTanz_1_4G14150 and AtCg00070 and AtCg00080 and AtCg00220 and AtCg00270 and AtCg00300 and AtCg00550 and AtCg00560 and AtCg00570 and AtCg00580 and AtCg00690 and AtCg00700
   KEGG R09503; MetaNetX MNXR112923

4955. photosystem II, EC 1.10.3.9
   2 H2O, water [chloroplast] + 4 H+, proton [chloroplast] + 4 Photon [chloroplast] + 2 Plastoquinone-9 [chloroplast] + 0.00847227 prot_G00024 [chloroplast] + 0.00585607 prot_G00137 [chloroplast] + 0.00852701 prot_G00232 [chloroplast] + 0.0043989 prot_G00284 [chloroplast] + 0.00411388 prot_G00503 [chloroplast] + 0.00354605 prot_G00579 [chloroplast] + 0.0105973 prot_G00800 [chloroplast] + 0.00334461 prot_G00816 [chloroplast] + 0.00747528 prot_G01199 [chloroplast] + 0.0170967 prot_G01601 [chloroplast] + 0.0266649 prot_G01696 [chloroplast] + 0.0118793 prot_G01706 [chloroplast] + 0.0033811 prot_G01740 [chloroplast] + 0.0144323 prot_P56761 [chloroplast] + 0.00342562 prot_P56779 [chloroplast] + 0.00150243 prot_P56781 [chloroplast] + 0.0025454 prot_P56782 [chloroplast] + 0.00239724 prot_P56790 [chloroplast] + 0.00163125 prot_P60129 [chloroplast] + 0.00139477 prot_P61839 [chloroplast] + 0.00161446 prot_P62095 [chloroplast] + 0.00152104 prot_P62100 [chloroplast] + 0.00138054 prot_P62109 [chloroplast] + 0.00172321 prot_P62113 [chloroplast] -> O2, oxygen [chloroplast] + 4 H+, proton [thylakoidLumen] + 2 Plastoquinol-9 [chloroplast]
   Genes: ATTanz_1_CG10190 and ATTanz_1_CG10590 and ATTanz_1_CG11030 and ATTanz_1_CG11160 and ATTanz_1_1G15490 and ATTanz_1_1G42390 and ATTanz_1_1G59910 and ATTanz_1_1G70640 and ATTanz_1_2G14190 and ATTanz_1_2G29960 and ATTanz_1_3G30260 and ATTanz_1_3G46540 and ATTanz_1_4G14150 and AtCg00070 and AtCg00080 and AtCg00220 and AtCg00270 and AtCg00300 and AtCg00550 and AtCg00560 and AtCg00570 and AtCg00580 and AtCg00690 and AtCg00700
   KEGG R09503; MetaNetX MNXR112923

4956. photosystem II, EC 1.10.3.9
   2 H2O, water [chloroplast] + 4 H+, proton [chloroplast] + 4 Photon [chloroplast] + 2 Plastoquinone-9 [chloroplast] + 0.00847227 prot_G00024 [chloroplast] + 0.00585607 prot_G00137 [chloroplast] + 0.00852701 prot_G00232 [chloroplast] + 0.0043989 prot_G00284 [chloroplast] + 0.00411388 prot_G00503 [chloroplast] + 0.00354605 prot_G00579 [chloroplast] + 0.0105973 prot_G00800 [chloroplast] + 0.00334461 prot_G00816 [chloroplast] + 0.00747528 prot_G01199 [chloroplast] + 0.0033811 prot_G01568 [chloroplast] + 0.0170967 prot_G01673 [chloroplast] + 0.0266649 prot_G01696 [chloroplast] + 0.0118793 prot_G01706 [chloroplast] + 0.0144323 prot_P56761 [chloroplast] + 0.00342562 prot_P56779 [chloroplast] + 0.00150243 prot_P56781 [chloroplast] + 0.0025454 prot_P56782 [chloroplast] + 0.00239724 prot_P56790 [chloroplast] + 0.00163125 prot_P60129 [chloroplast] + 0.00139477 prot_P61839 [chloroplast] + 0.00161446 prot_P62095 [chloroplast] + 0.00152104 prot_P62100 [chloroplast] + 0.00138054 prot_P62109 [chloroplast] + 0.00172321 prot_P62113 [chloroplast] -> O2, oxygen [chloroplast] + 4 H+, proton [thylakoidLumen] + 2 Plastoquinol-9 [chloroplast]
   Genes: ATTanz_1_CG10190 and ATTanz_1_CG10590 and ATTanz_1_CG10940 and ATTanz_1_CG11250 and ATTanz_1_1G15490 and ATTanz_1_1G42390 and ATTanz_1_1G59910 and ATTanz_1_1G70640 and ATTanz_1_2G14190 and ATTanz_1_2G29960 and ATTanz_1_3G30260 and ATTanz_1_3G46540 and ATTanz_1_4G14150 and AtCg00070 and AtCg00080 and AtCg00220 and AtCg00270 and AtCg00300 and AtCg00550 and AtCg00560 and AtCg00570 and AtCg00580 and AtCg00690 and AtCg00700
   KEGG R09503; MetaNetX MNXR112923

4957. photosystem II, EC 1.10.3.9
   2 H2O, water [chloroplast] + 4 H+, proton [chloroplast] + 4 Photon [chloroplast] + 2 Plastoquinone-9 [chloroplast] + 0.00847227 prot_G00024 [chloroplast] + 0.00585607 prot_G00137 [chloroplast] + 0.00852701 prot_G00232 [chloroplast] + 0.0043989 prot_G00284 [chloroplast] + 0.00411388 prot_G00503 [chloroplast] + 0.00354605 prot_G00579 [chloroplast] + 0.00334461 prot_G00816 [chloroplast] + 0.00721216 prot_G01079 [chloroplast] + 0.0106338 prot_G01365 [chloroplast] + 0.0106965 prot_G01588 [chloroplast] + 0.0170967 prot_G01601 [chloroplast] + 0.0266649 prot_G01696 [chloroplast] + 0.0033811 prot_G01765 [chloroplast] + 0.0144323 prot_P56761 [chloroplast] + 0.00342562 prot_P56779 [chloroplast] + 0.00150243 prot_P56781 [chloroplast] + 0.0025454 prot_P56782 [chloroplast] + 0.00239724 prot_P56790 [chloroplast] + 0.00163125 prot_P60129 [chloroplast] + 0.00139477 prot_P61839 [chloroplast] + 0.00161446 prot_P62095 [chloroplast] + 0.00152104 prot_P62100 [chloroplast] + 0.00138054 prot_P62109 [chloroplast] + 0.00172321 prot_P62113 [chloroplast] -> O2, oxygen [chloroplast] + 4 H+, proton [thylakoidLumen] + 2 Plastoquinol-9 [chloroplast]
   Genes: ATTanz_1_CG10360 and ATTanz_1_CG10590 and ATTanz_1_CG11030 and ATTanz_1_CG11360 and ATTanz_1_1G15490 and ATTanz_1_1G42390 and ATTanz_1_1G59910 and ATTanz_1_1G70640 and ATTanz_1_2G14190 and ATTanz_1_2G29960 and ATTanz_1_3G30260 and ATTanz_1_4G28350 and ATTanz_1_5G66040 and AtCg00070 and AtCg00080 and AtCg00220 and AtCg00270 and AtCg00300 and AtCg00550 and AtCg00560 and AtCg00570 and AtCg00580 and AtCg00690 and AtCg00700
   KEGG R09503; MetaNetX MNXR112923

4958. photosystem II, EC 1.10.3.9
   2 H2O, water [chloroplast] + 4 H+, proton [chloroplast] + 4 Photon [chloroplast] + 2 Plastoquinone-9 [chloroplast] + 0.00847227 prot_G00024 [chloroplast] + 0.00585607 prot_G00137 [chloroplast] + 0.00852701 prot_G00232 [chloroplast] + 0.0043989 prot_G00284 [chloroplast] + 0.00411388 prot_G00503 [chloroplast] + 0.00354605 prot_G00579 [chloroplast] + 0.0105973 prot_G00800 [chloroplast] + 0.00334461 prot_G00816 [chloroplast] + 0.00747528 prot_G01199 [chloroplast] + 0.0170967 prot_G01639 [chloroplast] + 0.0033811 prot_G01664 [chloroplast] + 0.0266649 prot_G01696 [chloroplast] + 0.0118793 prot_G01706 [chloroplast] + 0.0144323 prot_P56761 [chloroplast] + 0.00342562 prot_P56779 [chloroplast] + 0.00150243 prot_P56781 [chloroplast] + 0.0025454 prot_P56782 [chloroplast] + 0.00239724 prot_P56790 [chloroplast] + 0.00163125 prot_P60129 [chloroplast] + 0.00139477 prot_P61839 [chloroplast] + 0.00161446 prot_P62095 [chloroplast] + 0.00152104 prot_P62100 [chloroplast] + 0.00138054 prot_P62109 [chloroplast] + 0.00172321 prot_P62113 [chloroplast] -> O2, oxygen [chloroplast] + 4 H+, proton [thylakoidLumen] + 2 Plastoquinol-9 [chloroplast]
   Genes: ATTanz_1_CG10190 and ATTanz_1_CG10590 and ATTanz_1_CG10930 and ATTanz_1_CG11260 and ATTanz_1_1G15490 and ATTanz_1_1G42390 and ATTanz_1_1G59910 and ATTanz_1_1G70640 and ATTanz_1_2G14190 and ATTanz_1_2G29960 and ATTanz_1_3G30260 and ATTanz_1_3G46540 and ATTanz_1_4G14150 and AtCg00070 and AtCg00080 and AtCg00220 and AtCg00270 and AtCg00300 and AtCg00550 and AtCg00560 and AtCg00570 and AtCg00580 and AtCg00690 and AtCg00700
   KEGG R09503; MetaNetX MNXR112923

4959. photosystem II, EC 1.10.3.9
   2 H2O, water [chloroplast] + 4 H+, proton [chloroplast] + 4 Photon [chloroplast] + 2 Plastoquinone-9 [chloroplast] + 0.00847227 prot_G00024 [chloroplast] + 0.00585607 prot_G00137 [chloroplast] + 0.00852701 prot_G00232 [chloroplast] + 0.0043989 prot_G00284 [chloroplast] + 0.00411388 prot_G00503 [chloroplast] + 0.00354605 prot_G00579 [chloroplast] + 0.0105973 prot_G00800 [chloroplast] + 0.00334461 prot_G00816 [chloroplast] + 0.00747528 prot_G01199 [chloroplast] + 0.0162694 prot_G01576 [chloroplast] + 0.0266649 prot_G01696 [chloroplast] + 0.0118793 prot_G01706 [chloroplast] + 0.0033811 prot_G01722 [chloroplast] + 0.0144323 prot_P56761 [chloroplast] + 0.00342562 prot_P56779 [chloroplast] + 0.00150243 prot_P56781 [chloroplast] + 0.0025454 prot_P56782 [chloroplast] + 0.00239724 prot_P56790 [chloroplast] + 0.00163125 prot_P60129 [chloroplast] + 0.00139477 prot_P61839 [chloroplast] + 0.00161446 prot_P62095 [chloroplast] + 0.00152104 prot_P62100 [chloroplast] + 0.00138054 prot_P62109 [chloroplast] + 0.00172321 prot_P62113 [chloroplast] -> O2, oxygen [chloroplast] + 4 H+, proton [thylakoidLumen] + 2 Plastoquinol-9 [chloroplast]
   Genes: ATTanz_1_CG10190 and ATTanz_1_CG10590 and ATTanz_1_CG10730 and ATTanz_1_CG11460 and ATTanz_1_1G15490 and ATTanz_1_1G42390 and ATTanz_1_1G59910 and ATTanz_1_1G70640 and ATTanz_1_2G14190 and ATTanz_1_2G29960 and ATTanz_1_3G30260 and ATTanz_1_3G46540 and ATTanz_1_4G14150 and AtCg00070 and AtCg00080 and AtCg00220 and AtCg00270 and AtCg00300 and AtCg00550 and AtCg00560 and AtCg00570 and AtCg00580 and AtCg00690 and AtCg00700
   KEGG R09503; MetaNetX MNXR112923

4960. photosystem II, EC 1.10.3.9
   2 H2O, water [chloroplast] + 4 H+, proton [chloroplast] + 4 Photon [chloroplast] + 2 Plastoquinone-9 [chloroplast] + 0.00847227 prot_G00024 [chloroplast] + 0.00585607 prot_G00137 [chloroplast] + 0.00852701 prot_G00232 [chloroplast] + 0.0043989 prot_G00284 [chloroplast] + 0.00411388 prot_G00503 [chloroplast] + 0.00354605 prot_G00579 [chloroplast] + 0.0105973 prot_G00800 [chloroplast] + 0.00334461 prot_G00816 [chloroplast] + 0.00747528 prot_G01199 [chloroplast] + 0.0033811 prot_G01636 [chloroplast] + 0.0266649 prot_G01698 [chloroplast] + 0.0118793 prot_G01726 [chloroplast] + 0.0167511 prot_G01767 [chloroplast] + 0.0144323 prot_P56761 [chloroplast] + 0.00342562 prot_P56779 [chloroplast] + 0.00150243 prot_P56781 [chloroplast] + 0.0025454 prot_P56782 [chloroplast] + 0.00239724 prot_P56790 [chloroplast] + 0.00163125 prot_P60129 [chloroplast] + 0.00139477 prot_P61839 [chloroplast] + 0.00161446 prot_P62095 [chloroplast] + 0.00152104 prot_P62100 [chloroplast] + 0.00138054 prot_P62109 [chloroplast] + 0.00172321 prot_P62113 [chloroplast] -> O2, oxygen [chloroplast] + 4 H+, proton [thylakoidLumen] + 2 Plastoquinol-9 [chloroplast]
   Genes: ATTanz_1_CG10040 and ATTanz_1_CG10540 and ATTanz_1_CG11040 and ATTanz_1_CG11350 and ATTanz_1_1G15490 and ATTanz_1_1G42390 and ATTanz_1_1G59910 and ATTanz_1_1G70640 and ATTanz_1_2G14190 and ATTanz_1_2G29960 and ATTanz_1_3G30260 and ATTanz_1_3G46540 and ATTanz_1_4G14150 and AtCg00070 and AtCg00080 and AtCg00220 and AtCg00270 and AtCg00300 and AtCg00550 and AtCg00560 and AtCg00570 and AtCg00580 and AtCg00690 and AtCg00700
   KEGG R09503; MetaNetX MNXR112923

4961. photosystem II, EC 1.10.3.9
   2 H2O, water [chloroplast] + 4 H+, proton [chloroplast] + 4 Photon [chloroplast] + 2 Plastoquinone-9 [chloroplast] + 0.00847227 prot_G00024 [chloroplast] + 0.00585607 prot_G00137 [chloroplast] + 0.00852701 prot_G00232 [chloroplast] + 0.0043989 prot_G00284 [chloroplast] + 0.00411388 prot_G00503 [chloroplast] + 0.00354605 prot_G00579 [chloroplast] + 0.0105973 prot_G00800 [chloroplast] + 0.00334461 prot_G00816 [chloroplast] + 0.00747528 prot_G01199 [chloroplast] + 0.0170967 prot_G01601 [chloroplast] + 0.0266649 prot_G01698 [chloroplast] + 0.0118793 prot_G01726 [chloroplast] + 0.0033811 prot_G01765 [chloroplast] + 0.0144323 prot_P56761 [chloroplast] + 0.00342562 prot_P56779 [chloroplast] + 0.00150243 prot_P56781 [chloroplast] + 0.0025454 prot_P56782 [chloroplast] + 0.00239724 prot_P56790 [chloroplast] + 0.00163125 prot_P60129 [chloroplast] + 0.00139477 prot_P61839 [chloroplast] + 0.00161446 prot_P62095 [chloroplast] + 0.00152104 prot_P62100 [chloroplast] + 0.00138054 prot_P62109 [chloroplast] + 0.00172321 prot_P62113 [chloroplast] -> O2, oxygen [chloroplast] + 4 H+, proton [thylakoidLumen] + 2 Plastoquinol-9 [chloroplast]
   Genes: ATTanz_1_CG10040 and ATTanz_1_CG10540 and ATTanz_1_CG11030 and ATTanz_1_CG11360 and ATTanz_1_1G15490 and ATTanz_1_1G42390 and ATTanz_1_1G59910 and ATTanz_1_1G70640 and ATTanz_1_2G14190 and ATTanz_1_2G29960 and ATTanz_1_3G30260 and ATTanz_1_3G46540 and ATTanz_1_4G14150 and AtCg00070 and AtCg00080 and AtCg00220 and AtCg00270 and AtCg00300 and AtCg00550 and AtCg00560 and AtCg00570 and AtCg00580 and AtCg00690 and AtCg00700
   KEGG R09503; MetaNetX MNXR112923

4962. photosystem II, EC 1.10.3.9
   2 H2O, water [chloroplast] + 4 H+, proton [chloroplast] + 4 Photon [chloroplast] + 2 Plastoquinone-9 [chloroplast] + 0.00847227 prot_G00024 [chloroplast] + 0.00585607 prot_G00137 [chloroplast] + 0.00852701 prot_G00232 [chloroplast] + 0.0043989 prot_G00284 [chloroplast] + 0.00411388 prot_G00503 [chloroplast] + 0.00354605 prot_G00579 [chloroplast] + 0.0105973 prot_G00800 [chloroplast] + 0.00334461 prot_G00816 [chloroplast] + 0.00747528 prot_G01199 [chloroplast] + 0.0033811 prot_G01568 [chloroplast] + 0.0266649 prot_G01698 [chloroplast] + 0.0118793 prot_G01726 [chloroplast] + 0.0170967 prot_G01731 [chloroplast] + 0.0144323 prot_P56761 [chloroplast] + 0.00342562 prot_P56779 [chloroplast] + 0.00150243 prot_P56781 [chloroplast] + 0.0025454 prot_P56782 [chloroplast] + 0.00239724 prot_P56790 [chloroplast] + 0.00163125 prot_P60129 [chloroplast] + 0.00139477 prot_P61839 [chloroplast] + 0.00161446 prot_P62095 [chloroplast] + 0.00152104 prot_P62100 [chloroplast] + 0.00138054 prot_P62109 [chloroplast] + 0.00172321 prot_P62113 [chloroplast] -> O2, oxygen [chloroplast] + 4 H+, proton [thylakoidLumen] + 2 Plastoquinol-9 [chloroplast]
   Genes: ATTanz_1_CG10040 and ATTanz_1_CG10540 and ATTanz_1_CG10940 and ATTanz_1_CG11450 and ATTanz_1_1G15490 and ATTanz_1_1G42390 and ATTanz_1_1G59910 and ATTanz_1_1G70640 and ATTanz_1_2G14190 and ATTanz_1_2G29960 and ATTanz_1_3G30260 and ATTanz_1_3G46540 and ATTanz_1_4G14150 and AtCg00070 and AtCg00080 and AtCg00220 and AtCg00270 and AtCg00300 and AtCg00550 and AtCg00560 and AtCg00570 and AtCg00580 and AtCg00690 and AtCg00700
   KEGG R09503; MetaNetX MNXR112923

Subsystem: Lightreactions